One subsystem of output_orthofinder_from_ec042 (PaulineGHG/aucomana), a genome-scale metabolic model of an organism or community that the file does not name: 8 reactions and 13 genes.

1. enolase
   2-phospho-D-glycerate <=> H2O + phosphoenolpyruvate  (cytosol)
   Genes: UTI89_C3148

2. pyruvate kinase I
   phosphoenolpyruvate + ADP + H+ => pyruvate + ATP  (cytosol)
   Genes: (UTI89_C2058) or (UTI89_C1868)

3. phosphoglycerate mutase 2
   2-phospho-D-glycerate <=> 3-phospho-D-glycerate  (cytosol)
   Genes: (UTI89_C4157) or (UTI89_C5168)

4. phosphoglycerate kinase
   3-phospho-D-glycerate + ATP <=> 3-phospho-D-glyceroyl phosphate + ADP  (cytosol)
   Genes: UTI89_C3309

5. glyceraldehyde-3-phosphate dehydrogenase C
   D-glyceraldehyde 3-phosphate + phosphate + NAD+ <=> H+ + 3-phospho-D-glyceroyl phosphate + NADH  (cytosol)
   Genes: (UTI89_C1638) or (UTI89_C1975)

6. 6-phosphofructokinase isozyme 1
   ATP + β-D-fructofuranose 6-phosphate => H+ + ADP + β-D-fructose 1,6-bisphosphate  (cytosol)
   Genes: (UTI89_C4499) or (UTI89_C1916)

7. fructose-bisphosphate aldolase class 2
   β-D-fructose 1,6-bisphosphate <=> glycerone phosphate + D-glyceraldehyde 3-phosphate  (cytosol)
   Genes: (UTI89_C3308) or (UTI89_C2371)

8. triosephosphate isomerase
   D-glyceraldehyde 3-phosphate <=> glycerone phosphate  (cytosol)
   Genes: UTI89_C4503

Subsystem: glycolysis IV (plant cytosol)